A KEGG organism pathway
Organism: Corynebacterium ulcerans 131002 (Prokaryotes > Bacteria > Actinomycetota > Corynebacterium) (part 1 of 5)
Projected from a reference pathway through KEGG orthologs, so not all of it need apply to this organism.

Reaction sequence 1
Step 1: Acetyl-[acyl-carrier protein] + Malonyl-[acyl-carrier protein] <=> Acetoacetyl-[acp]. Acetyl-[acyl-carrier protein] + Malonyl-[acyl-carrier protein] <=> Acetoacetyl-[acp] + CO2 + Acyl-carrier protein (R04355, EC 2.3.1.-). Catalysed by fatty acid synthase, bacteria type: fas (CUL131002_1750c).
Step 2: Acetoacetyl-[acp] <=> (3R)-3-Hydroxybutanoyl-[acyl-carrier protein]. (3R)-3-Hydroxybutanoyl-[acyl-carrier protein] + NADP+ <=> Acetoacetyl-[acp] + NADPH + H+ (R04533, EC 2.3.1.-). Catalysed by fatty acid synthase, bacteria type: fas.
Step 3: (3R)-3-Hydroxybutanoyl-[acyl-carrier protein] <=> But-2-enoyl-[acyl-carrier protein]. (3R)-3-Hydroxybutanoyl-[acyl-carrier protein] <=> But-2-enoyl-[acyl-carrier protein] + H2O (R04428, EC 2.3.1.-). Catalysed by fatty acid synthase, bacteria type: fas.
Step 4: But-2-enoyl-[acyl-carrier protein] <=> Butyryl-[acp]. Butyryl-[acp] + NAD+ <=> But-2-enoyl-[acyl-carrier protein] + NADH + H+ (R04429, EC 2.3.1.-). Catalysed by fatty acid synthase, bacteria type: fas.
Step 5: Butyryl-[acp] + Malonyl-[acyl-carrier protein] <=> 3-Oxohexanoyl-[acp]. Butyryl-[acp] + Malonyl-[acyl-carrier protein] <=> 3-Oxohexanoyl-[acp] + CO2 + Acyl-carrier protein (R04952, EC 2.3.1.-). Catalysed by fatty acid synthase, bacteria type: fas.
Step 6: 3-Oxohexanoyl-[acp] <=> (3R)-3-Hydroxyhexanoyl-[acyl-carrier protein]. (3R)-3-Hydroxyhexanoyl-[acyl-carrier protein] + NADP+ <=> 3-Oxohexanoyl-[acp] + NADPH + H+ (R04953, EC 2.3.1.-). Catalysed by fatty acid synthase, bacteria type: fas.
Step 7: (3R)-3-Hydroxyhexanoyl-[acyl-carrier protein] <=> trans-Hex-2-enoyl-[acp]. (3R)-3-Hydroxyhexanoyl-[acyl-carrier protein] <=> trans-Hex-2-enoyl-[acp] + H2O (R04954, EC 2.3.1.-). Catalysed by fatty acid synthase, bacteria type: fas.
Step 8: trans-Hex-2-enoyl-[acp] <=> Hexanoyl-[acp]. Hexanoyl-[acp] + NAD+ <=> trans-Hex-2-enoyl-[acp] + NADH + H+ (R04955, EC 2.3.1.-). Catalysed by fatty acid synthase, bacteria type: fas.
Step 9: Hexanoyl-[acp] + Malonyl-[acyl-carrier protein] <=> 3-Oxooctanoyl-[acp]. Hexanoyl-[acp] + Malonyl-[acyl-carrier protein] <=> 3-Oxooctanoyl-[acp] + CO2 + Acyl-carrier protein (R04957, EC 2.3.1.-). Catalysed by fatty acid synthase, bacteria type: fas.
Step 10: 3-Oxooctanoyl-[acp] <=> (3R)-3-Hydroxyoctanoyl-[acyl-carrier protein]. (3R)-3-Hydroxyoctanoyl-[acyl-carrier protein] + NADP+ <=> 3-Oxooctanoyl-[acp] + NADPH + H+ (R04536, EC 2.3.1.-). Catalysed by fatty acid synthase, bacteria type: fas.
Step 11: (3R)-3-Hydroxyoctanoyl-[acyl-carrier protein] <=> trans-Oct-2-enoyl-[acp]. (3R)-3-Hydroxyoctanoyl-[acyl-carrier protein] <=> trans-Oct-2-enoyl-[acp] + H2O (R04537, EC 2.3.1.-). Catalysed by fatty acid synthase, bacteria type: fas.
Step 12: trans-Oct-2-enoyl-[acp] <=> Octanoyl-[acp]. Octanoyl-[acp] + NAD+ <=> trans-Oct-2-enoyl-[acp] + NADH + H+ (R04958, EC 2.3.1.-). Catalysed by fatty acid synthase, bacteria type: fas.
Step 13: Octanoyl-[acp] + Malonyl-[acyl-carrier protein] <=> 3-Oxodecanoyl-[acp]. Octanoyl-[acp] + Malonyl-[acyl-carrier protein] <=> 3-Oxodecanoyl-[acp] + CO2 + Acyl-carrier protein (R04960, EC 2.3.1.-). Catalysed by fatty acid synthase, bacteria type: fas.
Step 14: 3-Oxodecanoyl-[acp] <=> (3R)-3-Hydroxydecanoyl-[acyl-carrier protein]. (3R)-3-Hydroxydecanoyl-[acyl-carrier protein] + NADP+ <=> 3-Oxodecanoyl-[acp] + NADPH (R04534, EC 2.3.1.-). Catalysed by fatty acid synthase, bacteria type: fas.
Step 15: (3R)-3-Hydroxydecanoyl-[acyl-carrier protein] <=> trans-Dec-2-enoyl-[acp]. (3R)-3-Hydroxydecanoyl-[acyl-carrier protein] <=> trans-Dec-2-enoyl-[acp] + H2O (R04535, EC 2.3.1.-). Catalysed by fatty acid synthase, bacteria type: fas.
Step 16: trans-Dec-2-enoyl-[acp] <=> Decanoyl-[acp]. Decanoyl-[acp] + NAD+ <=> trans-Dec-2-enoyl-[acp] + NADH + H+ (R04961, EC 2.3.1.-). Catalysed by fatty acid synthase, bacteria type: fas.
Step 17: Decanoyl-[acp] + Malonyl-[acyl-carrier protein] <=> 3-Oxododecanoyl-[acp]. Decanoyl-[acp] + Malonyl-[acyl-carrier protein] <=> 3-Oxododecanoyl-[acp] + CO2 + Acyl-carrier protein (R04963, EC 2.3.1.-). Catalysed by fatty acid synthase, bacteria type: fas.
Step 18: 3-Oxododecanoyl-[acp] <=> (3R)-3-Hydroxydodecanoyl-[acyl-carrier protein]. (3R)-3-Hydroxydodecanoyl-[acyl-carrier protein] + NADP+ <=> 3-Oxododecanoyl-[acp] + NADPH + H+ (R04964, EC 2.3.1.-). Catalysed by fatty acid synthase, bacteria type: fas.
Step 19: (3R)-3-Hydroxydodecanoyl-[acyl-carrier protein] <=> trans-Dodec-2-enoyl-[acp]. (3R)-3-Hydroxydodecanoyl-[acyl-carrier protein] <=> trans-Dodec-2-enoyl-[acp] + H2O (R04965, EC 2.3.1.-). Catalysed by fatty acid synthase, bacteria type: fas.
Step 20: trans-Dodec-2-enoyl-[acp] <=> Dodecanoyl-[acyl-carrier protein]. Dodecanoyl-[acyl-carrier protein] + NAD+ <=> trans-Dodec-2-enoyl-[acp] + NADH + H+ (R04724, EC 2.3.1.-). Catalysed by fatty acid synthase, bacteria type: fas.
Step 21: Dodecanoyl-[acyl-carrier protein] + Malonyl-[acyl-carrier protein] <=> 3-Oxotetradecanoyl-[acp]. Dodecanoyl-[acyl-carrier protein] + Malonyl-[acyl-carrier protein] <=> 3-Oxotetradecanoyl-[acp] + CO2 + Acyl-carrier protein (R04726, EC 2.3.1.-). Catalysed by fatty acid synthase, bacteria type: fas.
Step 22: 3-Oxotetradecanoyl-[acp] <=> (3R)-3-Hydroxytetradecanoyl-[acyl-carrier protein]. (3R)-3-Hydroxytetradecanoyl-[acyl-carrier protein] + NADP+ <=> 3-Oxotetradecanoyl-[acp] + NADPH + H+ (R04566, EC 2.3.1.-). Catalysed by fatty acid synthase, bacteria type: fas.
Step 23: (3R)-3-Hydroxytetradecanoyl-[acyl-carrier protein] <=> trans-Tetradec-2-enoyl-[acp]. (3R)-3-Hydroxytetradecanoyl-[acyl-carrier protein] <=> trans-Tetradec-2-enoyl-[acp] + H2O (R04568, EC 2.3.1.-). Catalysed by fatty acid synthase, bacteria type: fas.
Step 24: trans-Tetradec-2-enoyl-[acp] <=> Tetradecanoyl-[acp]. Tetradecanoyl-[acp] + NAD+ <=> trans-Tetradec-2-enoyl-[acp] + NADH + H+ (R04966, EC 2.3.1.-). Catalysed by fatty acid synthase, bacteria type: fas.
Step 25: Tetradecanoyl-[acp] + Malonyl-[acyl-carrier protein] <=> 3-Oxohexadecanoyl-[acp]. Tetradecanoyl-[acp] + Malonyl-[acyl-carrier protein] <=> 3-Oxohexadecanoyl-[acp] + CO2 + Acyl-carrier protein (R04968, EC 2.3.1.-). Catalysed by fatty acid synthase, bacteria type: fas.
Step 26: 3-Oxohexadecanoyl-[acp] <=> (3R)-3-Hydroxypalmitoyl-[acyl-carrier protein]. (3R)-3-Hydroxypalmitoyl-[acyl-carrier protein] + NADP+ <=> 3-Oxohexadecanoyl-[acp] + NADPH + H+ (R04543, EC 2.3.1.-). Catalysed by fatty acid synthase, bacteria type: fas.
Step 27: (3R)-3-Hydroxypalmitoyl-[acyl-carrier protein] <=> trans-Hexadec-2-enoyl-[acp]. (3R)-3-Hydroxypalmitoyl-[acyl-carrier protein] <=> trans-Hexadec-2-enoyl-[acp] + H2O (R04544, EC 2.3.1.-). Catalysed by fatty acid synthase, bacteria type: fas.
Step 28: trans-Hexadec-2-enoyl-[acp] <=> Hexadecanoyl-[acp]. Hexadecanoyl-[acp] + NAD+ <=> trans-Hexadec-2-enoyl-[acp] + NADH + H+ (R04969, EC 2.3.1.-). Catalysed by fatty acid synthase, bacteria type: fas.

Reaction sequence 2
Step 1: Acetyl-CoA + Oxaloacetate <=> Citrate. Citrate + CoA <=> Acetyl-CoA + H2O + Oxaloacetate (R00351, EC 2.3.3.1). Catalysed by citrate synthase: gltA (CUL131002_0661).
Step 2: Citrate <=> Isocitrate. Citrate <=> cis-Aconitate + H2O (R01325, EC 4.2.1.3). Catalysed by aconitate hydratase: acn (CUL131002_1174). Then: Isocitrate <=> cis-Aconitate + H2O (R01900, EC 4.2.1.3). Catalysed by aconitate hydratase: acn. Alternatively: Citrate <=> Isocitrate (R01324, EC 4.2.1.3). Catalysed by aconitate hydratase: acn.
Step 3: Isocitrate <=> 2-Oxoglutarate. Isocitrate + NADP+ <=> Oxalosuccinate + NADPH + H+ (R01899, EC 1.1.1.42). Catalysed by isocitrate dehydrogenase: icd (CUL131002_0510c). Then: Oxalosuccinate <=> 2-Oxoglutarate + CO2 (R00268, EC 1.1.1.42). Catalysed by isocitrate dehydrogenase: icd. Alternatively: Isocitrate + NADP+ <=> 2-Oxoglutarate + CO2 + NADPH + H+ (R00267, EC 1.1.1.42). Catalysed by isocitrate dehydrogenase: icd.
Step 4: 2-Oxoglutarate + Enzyme N6-(lipoyl)lysine => [Dihydrolipoyllysine-residue succinyltransferase] S-succinyldihydrolipoyllysine. 2-Oxoglutarate + Thiamin diphosphate <=> 3-Carboxy-1-hydroxypropyl-ThPP + CO2 (R00621, EC 1.2.4.2). Catalysed by multifunctional 2-oxoglutarate metabolism enzyme: odhA (CUL131002_0863c). Then: 3-Carboxy-1-hydroxypropyl-ThPP + Enzyme N6-(lipoyl)lysine <=> [Dihydrolipoyllysine-residue succinyltransferase] S-succinyldihydrolipoyllysine + Thiamin diphosphate (R03316, EC 1.2.4.2). Catalysed by multifunctional 2-oxoglutarate metabolism enzyme: odhA. Alternatively: 2-Oxoglutarate + Enzyme N6-(lipoyl)lysine <=> [Dihydrolipoyllysine-residue succinyltransferase] S-succinyldihydrolipoyllysine + CO2 (R01700, EC 1.2.4.2). Catalysed by multifunctional 2-oxoglutarate metabolism enzyme: odhA.
Step 5: [Dihydrolipoyllysine-residue succinyltransferase] S-succinyldihydrolipoyllysine => Succinyl-CoA + Enzyme N6-(dihydrolipoyl)lysine. Succinyl-CoA + Enzyme N6-(dihydrolipoyl)lysine <=> CoA + [Dihydrolipoyllysine-residue succinyltransferase] S-succinyldihydrolipoyllysine (R02570, EC 2.3.1.61). Catalysed by multifunctional 2-oxoglutarate metabolism enzyme: odhA.
Step 6: Enzyme N6-(dihydrolipoyl)lysine <=> Enzyme N6-(lipoyl)lysine. Enzyme N6-(dihydrolipoyl)lysine + NAD+ <=> Enzyme N6-(lipoyl)lysine + NADH + H+ (R07618, EC 1.8.1.4). Catalysed by dihydrolipoyl dehydrogenase: lpd (CUL131002_0283).
Step 7: Succinyl-CoA <=> Succinate. Succinyl-CoA + Acetate <=> Acetyl-CoA + Succinate (R10343, EC 2.8.3.18). Catalysed by succinyl-CoA:acetate CoA-transferase: cat (CUL131002_1815c).
Step 8: Succinate <=> Fumarate. Quinone + Succinate <=> Hydroquinone + Fumarate (R02164, EC 1.3.5.1). Catalysed by succinate dehydrogenase flavoprotein subunit: sdhA (CUL131002_0286); succinate dehydrogenase iron-sulfur subunit: sdhB (CUL131002_0287); succinate dehydrogenase cytochrome b subunit: sdhC (CUL131002_0285).
Step 9: Fumarate <=> (S)-Malate. (S)-Malate <=> Fumarate + H2O (R01082, EC 4.2.1.2). Catalysed by fumarate hydratase, class II: fumC (CUL131002_0799c).
Step 10: (S)-Malate <=> Oxaloacetate. (S)-Malate + NAD+ <=> Oxaloacetate + NADH + H+ (R00342, EC 1.1.1.37). Catalysed by malate dehydrogenase: mdh (CUL131002_1693c). Alternatively: (S)-Malate + Quinone <=> Oxaloacetate + Hydroquinone (R00361, EC 1.1.5.4). Catalysed by malate dehydrogenase (quinone): mqo (CUL131002_1393c).

Reaction sequence 3
Step 1: 5-Phospho-alpha-D-ribose 1-diphosphate + L-Glutamine <=> 5-Phosphoribosylamine. 5-Phosphoribosylamine + Diphosphate + L-Glutamate <=> L-Glutamine + 5-Phospho-alpha-D-ribose 1-diphosphate + H2O (R01072, EC 2.4.2.14). Catalysed by amidophosphoribosyltransferase: purF (CUL131002_1831c).
Step 2: 5-Phosphoribosylamine <=> 5'-Phosphoribosylglycinamide. ATP + 5-Phosphoribosylamine + Glycine <=> ADP + Orthophosphate + 5'-Phosphoribosylglycinamide (R04144, EC 6.3.4.13). Catalysed by phosphoribosylamine---glycine ligase: purD (CUL131002_1846c).
Step 3: 5'-Phosphoribosylglycinamide <=> 5'-Phosphoribosyl-N-formylglycinamide. 10-Formyltetrahydrofolate + 5'-Phosphoribosylglycinamide <=> Tetrahydrofolate + 5'-Phosphoribosyl-N-formylglycinamide (R04325, EC 2.1.2.2). Catalysed by phosphoribosylglycinamide formyltransferase 1: purN (CUL131002_0702). Alternatively: Formate + ATP + 5'-Phosphoribosylglycinamide <=> ADP + Orthophosphate + 5'-Phosphoribosyl-N-formylglycinamide (R06974, EC 6.3.1.21). Catalysed by phosphoribosylglycinamide formyltransferase 2: purT (CUL131002_1950c).
Step 4: 5'-Phosphoribosyl-N-formylglycinamide <=> 2-(Formamido)-N1-(5'-phosphoribosyl)acetamidine. ATP + 5'-Phosphoribosyl-N-formylglycinamide + L-Glutamine + H2O <=> ADP + Orthophosphate + 2-(Formamido)-N1-(5'-phosphoribosyl)acetamidine + L-Glutamate (R04463, EC 6.3.5.3). Catalysed by phosphoribosylformylglycinamidine synthase subunit PurS: purS (CUL131002_1838c); phosphoribosylformylglycinamidine synthase subunit PurQ / glutaminase: purQ (CUL131002_1837c); phosphoribosylformylglycinamidine synthase subunit PurL: purL (CUL131002_1836c).
Step 5: 2-(Formamido)-N1-(5'-phosphoribosyl)acetamidine <=> Aminoimidazole ribotide. ATP + 2-(Formamido)-N1-(5'-phosphoribosyl)acetamidine <=> ADP + Orthophosphate + Aminoimidazole ribotide (R04208, EC 6.3.3.1). Catalysed by phosphoribosylformylglycinamidine cyclo-ligase: purM (CUL131002_1830c).
Step 6: Aminoimidazole ribotide <=> 5-Carboxyamino-1-(5-phospho-D-ribosyl)imidazole. ATP + Aminoimidazole ribotide + HCO3- <=> ADP + Orthophosphate + 5-Carboxyamino-1-(5-phospho-D-ribosyl)imidazole (R07404, EC 6.3.4.18). Catalysed by 5-(carboxyamino)imidazole ribonucleotide synthase: purK (CUL131002_0549).
Step 7: 5-Carboxyamino-1-(5-phospho-D-ribosyl)imidazole <=> 1-(5-Phospho-D-ribosyl)-5-amino-4-imidazolecarboxylate (R07405, EC 5.4.99.18). Catalysed by 5-(carboxyamino)imidazole ribonucleotide mutase: purE (CUL131002_0550).
Step 8: 1-(5-Phospho-D-ribosyl)-5-amino-4-imidazolecarboxylate <=> 1-(5'-Phosphoribosyl)-5-amino-4-(N-succinocarboxamide)-imidazole. ATP + 1-(5-Phospho-D-ribosyl)-5-amino-4-imidazolecarboxylate + L-Aspartate <=> ADP + Orthophosphate + 1-(5'-Phosphoribosyl)-5-amino-4-(N-succinocarboxamide)-imidazole (R04591, EC 6.3.2.6). Catalysed by phosphoribosylaminoimidazole-succinocarboxamide synthase: purC (CUL131002_1842c).
Step 9: 1-(5'-Phosphoribosyl)-5-amino-4-(N-succinocarboxamide)-imidazole <=> 1-(5'-Phosphoribosyl)-5-amino-4-imidazolecarboxamide. 1-(5'-Phosphoribosyl)-5-amino-4-(N-succinocarboxamide)-imidazole <=> Fumarate + 1-(5'-Phosphoribosyl)-5-amino-4-imidazolecarboxamide (R04559, EC 4.3.2.2). Catalysed by adenylosuccinate lyase: purB (CUL131002_1843c).
Step 10: 1-(5'-Phosphoribosyl)-5-amino-4-imidazolecarboxamide <=> 1-(5'-Phosphoribosyl)-5-formamido-4-imidazolecarboxamide. 10-Formyltetrahydrofolate + 1-(5'-Phosphoribosyl)-5-amino-4-imidazolecarboxamide <=> Tetrahydrofolate + 1-(5'-Phosphoribosyl)-5-formamido-4-imidazolecarboxamide (R04560, EC 2.1.2.3). Catalysed by phosphoribosylaminoimidazolecarboxamide formyltransferase / IMP cyclohydrolase: purH (CUL131002_0703).
Step 11: 1-(5'-Phosphoribosyl)-5-formamido-4-imidazolecarboxamide <=> IMP. IMP + H2O <=> 1-(5'-Phosphoribosyl)-5-formamido-4-imidazolecarboxamide (R01127, EC 3.5.4.10). Catalysed by phosphoribosylaminoimidazolecarboxamide formyltransferase / IMP cyclohydrolase: purH.

Reaction sequence 4
Step 1: beta-D-Glucose 6-phosphate <=> D-Glucono-1,5-lactone 6-phosphate. beta-D-Glucose 6-phosphate + NADP+ <=> D-Glucono-1,5-lactone 6-phosphate + NADPH + H+ (R02736, EC 1.1.1.363, 1.1.1.49). Catalysed by glucose-6-phosphate 1-dehydrogenase: zwf (CUL131002_1195). Alternatively: beta-D-Glucose 6-phosphate + NAD+ <=> D-Glucono-1,5-lactone 6-phosphate + NADH + H+ (R10907, EC 1.1.1.363). Catalysed by glucose-6-phosphate 1-dehydrogenase: zwf.
Step 2: D-Glucono-1,5-lactone 6-phosphate <=> 6-Phospho-D-gluconate. D-Glucono-1,5-lactone 6-phosphate + H2O <=> 6-Phospho-D-gluconate (R02035, EC 3.1.1.31). Catalysed by 6-phosphogluconolactonase: pgl (CUL131002_1197).
Step 3: 6-Phospho-D-gluconate <=> D-Ribulose 5-phosphate. 6-Phospho-D-gluconate + NADP+ <=> D-Ribulose 5-phosphate + CO2 + NADPH + H+ (R01528, EC 1.1.1.44). Catalysed by 6-phosphogluconate dehydrogenase: gnd (CUL131002_1100c). Alternatively: 6-Phospho-D-gluconate + NAD+ <=> D-Ribulose 5-phosphate + CO2 + NADH + H+ (R10221, EC 1.1.1.343). Catalysed by 6-phosphogluconate dehydrogenase: gnd.
Step 4: D-Ribulose 5-phosphate <=> D-Xylulose 5-phosphate (R01529, EC 5.1.3.1). Catalysed by ribulose-phosphate 3-epimerase: rpe (CUL131002_1213c).
Step 5: From the product of step 3: D-Ribulose 5-phosphate <=> D-Ribose 5-phosphate. D-Ribose 5-phosphate <=> D-Ribulose 5-phosphate (R01056, EC 5.3.1.6). Catalysed by ribose 5-phosphate isomerase B: ripB (CUL131002_1705c).
Step 6: D-Ribose 5-phosphate + D-Xylulose 5-phosphate <=> Sedoheptulose 7-phosphate + D-Glyceraldehyde 3-phosphate. Sedoheptulose 7-phosphate + D-Glyceraldehyde 3-phosphate <=> D-Ribose 5-phosphate + D-Xylulose 5-phosphate (R01641, EC 2.2.1.1). Catalysed by transketolase: tkt (CUL131002_1193).
Step 7: Sedoheptulose 7-phosphate + D-Glyceraldehyde 3-phosphate <=> D-Erythrose 4-phosphate + D-Fructose 6-phosphate (R08575, EC 2.2.1.2). Catalysed by transaldolase: tal (CUL131002_1194).
Step 8: D-Erythrose 4-phosphate + D-Xylulose 5-phosphate <=> D-Fructose 6-phosphate + D-Glyceraldehyde 3-phosphate. D-Fructose 6-phosphate + D-Glyceraldehyde 3-phosphate <=> D-Erythrose 4-phosphate + D-Xylulose 5-phosphate (R01067, EC 2.2.1.1). Catalysed by transketolase: tkt.
Step 9: D-Fructose 6-phosphate <=> alpha-D-Glucose 6-phosphate. alpha-D-Glucose 6-phosphate <=> D-Fructose 6-phosphate (R13199, EC 5.3.1.9). Catalysed by glucose-6-phosphate isomerase: pgi (CUL131002_0695c).
Step 10: alpha-D-Glucose 6-phosphate <=> beta-D-Glucose 6-phosphate (R02739, EC 5.1.3.15, 5.3.1.9). Catalysed by glucose-6-phosphate 1-epimerase: CUL131002_2204c; glucose-6-phosphate isomerase: pgi.

Reaction sequence 5
Step 1: Pyruvate <=> (S)-2-Acetolactate. (S)-2-Acetolactate + CO2 <=> 2 Pyruvate (R00226, EC 2.2.1.6). Catalysed by acetolactate synthase I/II/III large subunit: ilvB (CUL131002_0959); acetolactate synthase I/III small subunit: ilvN (CUL131002_0960).
Step 2: (S)-2-Acetolactate <=> 3-Hydroxy-3-methyl-2-oxobutanoic acid (R05071, EC 1.1.1.86). Catalysed by ketol-acid reductoisomerase: ilvC (CUL131002_0961).
Step 3: 3-Hydroxy-3-methyl-2-oxobutanoic acid => (R)-2,3-Dihydroxy-3-methylbutanoate. (R)-2,3-Dihydroxy-3-methylbutanoate + NADP+ <=> 3-Hydroxy-3-methyl-2-oxobutanoic acid + NADPH + H+ (R04440, EC 1.1.1.86). Catalysed by ketol-acid reductoisomerase: ilvC.
  Alternative to steps 2-3: (S)-2-Acetolactate => (R)-2,3-Dihydroxy-3-methylbutanoate. (R)-2,3-Dihydroxy-3-methylbutanoate + NADP+ <=> (S)-2-Acetolactate + NADPH + H+ (R04439, EC 1.1.1.86). Catalysed by ketol-acid reductoisomerase: ilvC.
Step 4: (R)-2,3-Dihydroxy-3-methylbutanoate <=> 3-Methyl-2-oxobutanoic acid. (R)-2,3-Dihydroxy-3-methylbutanoate <=> 3-Methyl-2-oxobutanoic acid + H2O (R04441, EC 4.2.1.9). Catalysed by dihydroxy-acid dehydratase: ilvD (CUL131002_0956c).
Step 5: 3-Methyl-2-oxobutanoic acid <=> L-Valine. L-Valine + 2-Oxoglutarate <=> 3-Methyl-2-oxobutanoic acid + L-Glutamate (R01214, EC 2.6.1.42). Catalysed by branched-chain amino acid aminotransferase: ilvE (CUL131002_1545c).
Step 6: New starting compound: 2-Oxobutanoate <=> (S)-2-Aceto-2-hydroxybutanoate. Pyruvate + 2-Oxobutanoate <=> (S)-2-Aceto-2-hydroxybutanoate + CO2 (R08648, EC 2.2.1.6). Catalysed by acetolactate synthase I/II/III large subunit: ilvB; acetolactate synthase I/III small subunit: ilvN.
Step 7: (S)-2-Aceto-2-hydroxybutanoate <=> (R)-3-Hydroxy-3-methyl-2-oxopentanoate (R05069, EC 1.1.1.86). Catalysed by ketol-acid reductoisomerase: ilvC.
Step 8: (R)-3-Hydroxy-3-methyl-2-oxopentanoate => (R)-2,3-Dihydroxy-3-methylpentanoate. (R)-2,3-Dihydroxy-3-methylpentanoate + NADP+ <=> (R)-3-Hydroxy-3-methyl-2-oxopentanoate + NADPH + H+ (R05068, EC 1.1.1.86). Catalysed by ketol-acid reductoisomerase: ilvC.
Step 9: (R)-2,3-Dihydroxy-3-methylpentanoate <=> (S)-3-Methyl-2-oxopentanoic acid. (R)-2,3-Dihydroxy-3-methylpentanoate <=> (S)-3-Methyl-2-oxopentanoic acid + H2O (R05070, EC 4.2.1.9). Catalysed by dihydroxy-acid dehydratase: ilvD.
Step 10: (S)-3-Methyl-2-oxopentanoic acid <=> L-Isoleucine. L-Isoleucine + 2-Oxoglutarate <=> (S)-3-Methyl-2-oxopentanoic acid + L-Glutamate (R02199, EC 2.6.1.42). Catalysed by branched-chain amino acid aminotransferase: ilvE.

Reaction sequence 6
Step 1: alpha-D-Glucose <=> alpha-D-Glucose 6-phosphate. ATP + alpha-D-Glucose <=> ADP + alpha-D-Glucose 6-phosphate (R01786, EC 2.7.1.2). Catalysed by glucokinase: glk (CUL131002_1527c), nanK (CUL131002_2187c). Alternatively: Polyphosphate + alpha-D-Glucose <=> Polyphosphate + alpha-D-Glucose 6-phosphate (R02189, EC 2.7.1.63). Catalysed by polyphosphate glucokinase: ppgK (CUL131002_1304).
Step 2: alpha-D-Glucose 6-phosphate <=> D-Fructose 6-phosphate. Reaction R13199 (pgi), as in step 9 of reaction sequence 4.
Step 3: D-Fructose 6-phosphate <=> D-Fructose 1,6-bisphosphate. ATP + D-Fructose 6-phosphate <=> ADP + D-Fructose 1,6-bisphosphate (R00756, EC 2.7.1.11). Catalysed by ATP-dependent phosphofructokinase / diphosphate-dependent phosphofructokinase: pfkA (CUL131002_0948).
Step 4: D-Fructose 1,6-bisphosphate <=> Glycerone phosphate + D-Glyceraldehyde 3-phosphate (R01068, EC 4.1.2.13). Catalysed by fructose-bisphosphate aldolase, class II: fbaA (CUL131002_1977c).
Step 5: Glycerone phosphate <=> D-Glyceraldehyde 3-phosphate. D-Glyceraldehyde 3-phosphate <=> Glycerone phosphate (R01015, EC 5.3.1.1). Catalysed by triosephosphate isomerase (TIM): tpiA (CUL131002_1200c).
Step 6: D-Glyceraldehyde 3-phosphate <=> 3-Phospho-D-glyceroyl phosphate. D-Glyceraldehyde 3-phosphate + Orthophosphate + NAD+ <=> 3-Phospho-D-glyceroyl phosphate + NADH + H+ (R01061, EC 1.2.1.12). Catalysed by glyceraldehyde 3-phosphate dehydrogenase (phosphorylating): gap (CUL131002_0751c), gapA (CUL131002_1202c).
Step 7: 3-Phospho-D-glyceroyl phosphate <=> 3-Phospho-D-glycerate. ATP + 3-Phospho-D-glycerate <=> ADP + 3-Phospho-D-glyceroyl phosphate (R01512, EC 2.7.2.3). Catalysed by phosphoglycerate kinase: pgk (CUL131002_1201c).
Step 8: 3-Phospho-D-glycerate <=> 2-Phospho-D-glycerate. 2-Phospho-D-glycerate <=> 3-Phospho-D-glycerate (R01518, EC 5.4.2.11). Catalysed by 2,3-bisphosphoglycerate-dependent phosphoglycerate mutase: gpmA (CUL131002_0303).
Step 9: 2-Phospho-D-glycerate <=> Phosphoenolpyruvate. 2-Phospho-D-glycerate <=> Phosphoenolpyruvate + H2O (R00658, EC 4.2.1.11). Catalysed by enolase 1/2/3: eno (CUL131002_0774).
Step 10: Phosphoenolpyruvate <=> Pyruvate. ATP + Pyruvate <=> ADP + Phosphoenolpyruvate (R00200, EC 2.7.1.40). Catalysed by pyruvate kinase: pyk (CUL131002_1458c).

Reaction sequence 7
Step 1: 5-Phospho-alpha-D-ribose 1-diphosphate <=> 1-(5-Phospho-D-ribosyl)-ATP. 1-(5-Phospho-D-ribosyl)-ATP + Diphosphate <=> ATP + 5-Phospho-alpha-D-ribose 1-diphosphate (R01071, EC 2.4.2.17). Catalysed by ATP phosphoribosyltransferase: hisG (CUL131002_1142c).
Step 2: 1-(5-Phospho-D-ribosyl)-ATP <=> Phosphoribosyl-AMP. 1-(5-Phospho-D-ribosyl)-ATP + H2O <=> Phosphoribosyl-AMP + Diphosphate (R04035, EC 3.6.1.31). Catalysed by phosphoribosyl-ATP pyrophosphohydrolase: hisE (CUL131002_1143c).
Step 3: Phosphoribosyl-AMP <=> 5-(5-Phospho-D-ribosylaminoformimino)-1-(5-phosphoribosyl)-imidazole-4-carboxamide. Phosphoribosyl-AMP + H2O <=> 5-(5-Phospho-D-ribosylaminoformimino)-1-(5-phosphoribosyl)-imidazole-4-carboxamide (R04037, EC 3.5.4.19). Catalysed by phosphoribosyl-AMP cyclohydrolase: hisI (CUL131002_1462c).
Step 4: 5-(5-Phospho-D-ribosylaminoformimino)-1-(5-phosphoribosyl)-imidazole-4-carboxamide <=> N-(5'-Phospho-D-1'-ribulosylformimino)-5-amino-1-(5''-phospho-D-ribosyl)-4-imidazolecarboxamide (R04640, EC 5.3.1.16). Catalysed by phosphoribosyl isomerase A: hisA (CUL131002_1465c).
Step 5: N-(5'-Phospho-D-1'-ribulosylformimino)-5-amino-1-(5''-phospho-D-ribosyl)-4-imidazolecarboxamide <=> D-erythro-1-(Imidazol-4-yl)glycerol 3-phosphate. N-(5'-Phospho-D-1'-ribulosylformimino)-5-amino-1-(5''-phospho-D-ribosyl)-4-imidazolecarboxamide + L-Glutamine <=> D-erythro-1-(Imidazol-4-yl)glycerol 3-phosphate + 1-(5'-Phosphoribosyl)-5-amino-4-imidazolecarboxamide + L-Glutamate (R04558, EC 4.3.2.10). Catalysed by imidazole glycerol-phosphate synthase subunit HisF: hisF (CUL131002_1463c); imidazole glycerol-phosphate synthase subunit HisH: hisH (CUL131002_1466c).
Step 6: D-erythro-1-(Imidazol-4-yl)glycerol 3-phosphate <=> 3-(Imidazol-4-yl)-2-oxopropyl phosphate. D-erythro-1-(Imidazol-4-yl)glycerol 3-phosphate <=> 3-(Imidazol-4-yl)-2-oxopropyl phosphate + H2O (R03457, EC 4.2.1.19). Catalysed by imidazoleglycerol-phosphate dehydratase: hisB (CUL131002_1469c).
Step 7: 3-(Imidazol-4-yl)-2-oxopropyl phosphate <=> L-Histidinol phosphate. L-Histidinol phosphate + 2-Oxoglutarate <=> 3-(Imidazol-4-yl)-2-oxopropyl phosphate + L-Glutamate (R03243, EC 2.6.1.9). Catalysed by histidinol-phosphate aminotransferase: pat (CUL131002_0161c), hisC (CUL131002_1470c), cobC (CUL131002_1587c).
Step 8: L-Histidinol phosphate <=> L-Histidinol. L-Histidinol phosphate + H2O <=> L-Histidinol + Orthophosphate (R03013, EC 3.1.3.15). Catalysed by histidinol-phosphatase: hisN (CUL131002_0624c).
Step 9: L-Histidinol <=> L-Histidinal. L-Histidinol + NAD+ <=> L-Histidinal + NADH + H+ (R03012, EC 1.1.1.23). Catalysed by histidinol dehydrogenase: hisD (CUL131002_1471c).
Step 10: L-Histidinal <=> L-Histidine. L-Histidinal + H2O + NAD+ <=> L-Histidine + NADH + H+ (R01163, EC 1.1.1.23). Catalysed by histidinol dehydrogenase: hisD.

Reaction sequence 8
Step 1: L-Aspartate <=> 4-Phospho-L-aspartate. ATP + L-Aspartate <=> ADP + 4-Phospho-L-aspartate (R00480, EC 2.7.2.4). Catalysed by aspartate kinase: lysC (CUL131002_0222).
Step 2: 4-Phospho-L-aspartate <=> L-Aspartate 4-semialdehyde. L-Aspartate 4-semialdehyde + Orthophosphate + NADP+ <=> 4-Phospho-L-aspartate + NADPH + H+ (R02291, EC 1.2.1.11). Catalysed by aspartate-semialdehyde dehydrogenase: asd (CUL131002_0224).
Step 3: L-Aspartate 4-semialdehyde <=> (2S,4S)-4-Hydroxy-2,3,4,5-tetrahydrodipicolinate. L-Aspartate 4-semialdehyde + Pyruvate <=> (2S,4S)-4-Hydroxy-2,3,4,5-tetrahydrodipicolinate + H2O (R10147, EC 4.3.3.7). Catalysed by 4-hydroxy-tetrahydrodipicolinate synthase: dapA (CUL131002_1362c), dapA1 (CUL131002_1739), nanL (CUL131002_2193).
Step 4: (2S,4S)-4-Hydroxy-2,3,4,5-tetrahydrodipicolinate <=> 2,3,4,5-Tetrahydrodipicolinate. 2,3,4,5-Tetrahydrodipicolinate + NAD+ + H2O <=> (2S,4S)-4-Hydroxy-2,3,4,5-tetrahydrodipicolinate + NADH + H+ (R04198, EC 1.17.1.8). Catalysed by 4-hydroxy-tetrahydrodipicolinate reductase: dapB (CUL131002_1364c). Alternatively: 2,3,4,5-Tetrahydrodipicolinate + NADP+ + H2O <=> (2S,4S)-4-Hydroxy-2,3,4,5-tetrahydrodipicolinate + NADPH + H+ (R04199, EC 1.17.1.8). Catalysed by 4-hydroxy-tetrahydrodipicolinate reductase: dapB.
Step 5: 2,3,4,5-Tetrahydrodipicolinate <=> N-Succinyl-2-L-amino-6-oxoheptanedioate. Succinyl-CoA + 2,3,4,5-Tetrahydrodipicolinate + H2O <=> CoA + N-Succinyl-2-L-amino-6-oxoheptanedioate (R04365, EC 2.3.1.117). Catalysed by 2,3,4,5-tetrahydropyridine-2,6-dicarboxylate N-succinyltransferase: dapD (CUL131002_0841c), CUL131002_0843c.
Step 6: N-Succinyl-2-L-amino-6-oxoheptanedioate <=> N-Succinyl-LL-2,6-diaminoheptanedioate. N-Succinyl-LL-2,6-diaminoheptanedioate + 2-Oxoglutarate <=> N-Succinyl-2-L-amino-6-oxoheptanedioate + L-Glutamate (R04475, EC 2.6.1.17). Catalysed by acetylornithine/N-succinyldiaminopimelate aminotransferase: argD (CUL131002_1042); N-succinyldiaminopimelate aminotransferase: CUL131002_0643c.
Step 7: N-Succinyl-LL-2,6-diaminoheptanedioate <=> LL-2,6-Diaminoheptanedioate. N-Succinyl-LL-2,6-diaminoheptanedioate + H2O <=> Succinate + LL-2,6-Diaminoheptanedioate (R02734, EC 3.5.1.18). Catalysed by succinyl-diaminopimelate desuccinylase: dapE (CUL131002_0844).
Step 8: LL-2,6-Diaminoheptanedioate <=> meso-2,6-Diaminoheptanedioate (R02735, EC 5.1.1.7). Catalysed by diaminopimelate epimerase: dapF (CUL131002_1340c).
Step 9: meso-2,6-Diaminoheptanedioate <=> L-Lysine. meso-2,6-Diaminoheptanedioate <=> L-Lysine + CO2 (R00451, EC 4.1.1.20). Catalysed by diaminopimelate decarboxylase: odc (CUL131002_0676c), lysA2 (CUL131002_0899).

Reaction sequence 9
Step 1: Cob(II)yrinate a,c diamide <=> Adenosyl cobyrinate a,c diamide. 2 ATP + 2 Cob(II)yrinate a,c diamide + [Reduced NADPH---hemoprotein reductase] <=> 2 Triphosphate + 2 Adenosyl cobyrinate a,c diamide + [Oxidized NADPH---hemoprotein reductase] (R12184, EC 2.5.1.17). Catalysed by cob(I)alamin adenosyltransferase: yvqK (CUL131002_1800); cob(I)alamin adenosyltransferase: cobO (CUL131002_1390c).
Step 2: Adenosyl cobyrinate a,c diamide <=> Adenosyl cobyrinate hexaamide. Adenosyl cobyrinate a,c diamide + 4 L-Glutamine + 4 ATP + 4 H2O <=> Adenosyl cobyrinate hexaamide + 4 L-Glutamate + 4 Orthophosphate + 4 ADP (R05225, EC 6.3.5.10). Catalysed by adenosylcobyric acid synthase: cobQ2 (CUL131002_1398c).
Step 3: Adenosyl cobyrinate hexaamide <=> Adenosyl cobinamide. ATP + Adenosyl cobyrinate hexaamide + (R)-1-Aminopropan-2-ol <=> ADP + Orthophosphate + Adenosyl cobinamide (R07302, EC 6.3.1.10). Catalysed by adenosylcobinamide-phosphate synthase: cobD (CUL131002_1591c).
Step 4: Adenosyl cobinamide <=> Adenosyl cobinamide phosphate. Adenosyl cobinamide + ATP <=> Adenosyl cobinamide phosphate + ADP (R05221, EC 2.7.1.156). Catalysed by adenosylcobinamide kinase / adenosylcobinamide-phosphate guanylyltransferase: cobU (CUL131002_1542). Alternatively: Adenosyl cobinamide + GTP <=> Adenosyl cobinamide phosphate + GDP (R06558, EC 2.7.1.156). Catalysed by adenosylcobinamide kinase / adenosylcobinamide-phosphate guanylyltransferase: cobU.
  Alternative to steps 3-4: Adenosyl cobyrinate hexaamide <=> Adenosyl cobinamide phosphate. Adenosyl cobyrinate hexaamide + D-1-Aminopropan-2-ol O-phosphate + ATP <=> Adenosyl cobinamide phosphate + ADP + Orthophosphate (R06529, EC 6.3.1.10). Catalysed by adenosylcobinamide-phosphate synthase: cobD.
Step 5: Adenosyl cobinamide phosphate <=> Adenosine-GDP-cobinamide. Adenosyl cobinamide phosphate + GTP <=> Adenosine-GDP-cobinamide + Diphosphate (R05222, EC 2.7.7.62). Catalysed by adenosylcobinamide kinase / adenosylcobinamide-phosphate guanylyltransferase: cobU.
Step 6: New starting compound: Dimethylbenzimidazole <=> N1-(5-Phospho-alpha-D-ribosyl)-5,6-dimethylbenzimidazole. Nicotinate D-ribonucleotide + Dimethylbenzimidazole <=> Nicotinate + N1-(5-Phospho-alpha-D-ribosyl)-5,6-dimethylbenzimidazole + H+ (R04148, EC 2.4.2.21). Catalysed by nicotinate-nucleotide--dimethylbenzimidazole phosphoribosyltransferase: cobT (CUL131002_1543).
Step 7: N1-(5-Phospho-alpha-D-ribosyl)-5,6-dimethylbenzimidazole <=> alpha-Ribazole. N1-(5-Phospho-alpha-D-ribosyl)-5,6-dimethylbenzimidazole + H2O <=> alpha-Ribazole + Orthophosphate (R04594, EC 3.1.3.73). Catalysed by ribonuclease H / adenosylcobalamin/alpha-ribazole phosphatase: CUL131002_1584c.
Step 8: Adenosine-GDP-cobinamide + alpha-Ribazole <=> Cobamide coenzyme. Cobamide coenzyme + GMP <=> Adenosine-GDP-cobinamide + alpha-Ribazole (R05223, EC 2.7.8.26). Catalysed by adenosylcobinamide-GDP ribazoletransferase: cobS (CUL131002_1544).

Reaction sequence 10
Step 1: Oxaloacetate <=> Phosphoenolpyruvate. GTP + Oxaloacetate <=> GDP + Phosphoenolpyruvate + CO2 (R00431, EC 4.1.1.32). Catalysed by phosphoenolpyruvate carboxykinase (GTP): pckG (CUL131002_2064c). Alternatively: ITP + Oxaloacetate <=> IDP + Phosphoenolpyruvate + CO2 (R00726, EC 4.1.1.32). Catalysed by phosphoenolpyruvate carboxykinase (GTP): pckG.
Step 2: Phosphoenolpyruvate <=> 2-Phospho-D-glycerate. Reaction R00658 (eno), as in step 9 of reaction sequence 6.
Step 3: 2-Phospho-D-glycerate <=> 3-Phospho-D-glycerate. Reaction R01518 (gpmA), as in step 8 of reaction sequence 6.
Step 4: 3-Phospho-D-glycerate <=> 3-Phospho-D-glyceroyl phosphate. Reaction R01512 (pgk), as in step 7 of reaction sequence 6.
Step 5: 3-Phospho-D-glyceroyl phosphate <=> D-Glyceraldehyde 3-phosphate. Reaction R01061 (gap, gapA), as in step 6 of reaction sequence 6.
Step 6: D-Glyceraldehyde 3-phosphate <=> Glycerone phosphate. Reaction R01015 (tpiA), as in step 5 of reaction sequence 6.
Step 7: Glycerone phosphate + D-Glyceraldehyde 3-phosphate <=> D-Fructose 1,6-bisphosphate. Reaction R01068 (fbaA), as in step 4 of reaction sequence 6.
Step 8: D-Fructose 1,6-bisphosphate <=> D-Fructose 6-phosphate. D-Fructose 1,6-bisphosphate + H2O <=> D-Fructose 6-phosphate + Orthophosphate (R00762, EC 3.1.3.11). Catalysed by fructose-1,6-bisphosphatase II: glpX (CUL131002_0800c).

The pathway described above: Metabolic pathways - Corynebacterium ulcerans 131002
KEGG pathway cuj01100
Class: Pathway map
